Histidine metabolism in Buchnera aphidicola str. APS (Acyrthosiphon pisum)
Subsystem of No description (dengxiao01/model_contorl), a genome-scale metabolic model of Buchnera aphidicola str. APS (Acyrthosiphon pisum). It holds 10 reactions and 9 genes.
The model file names no subsystems; reactions are grouped by the subsystem or pathway that their identifiers have in BiGG, VMH, KEGG or MetaCyc, so a group may be only a fragment of its pathway.

- 2 NADH + L-histidine + 3 H(+) <=> L-histidinol + 2 NAD(+) + H2O in the generic compartment 1. mnxr100587 (EC 1.1.1.23), encoded by hisD;BU100. Rhea 20641, 20642; KEGG R01158; MetaNetX MNXR100587.
- L-histidinol + phosphate <=> L-histidinol phosphate + H2O in the generic compartment 1. mnxr100642 (EC 3.1.3.15), encoded by hisB;BU102. Rhea 14465, 14466; KEGG R03013; MetaNetX MNXR100642.
- 3-(imidazol-4-yl)-2-oxopropyl phosphate + L-glutamate <=> L-histidinol phosphate + 2-oxoglutarate in the generic compartment 1. mnxr95852 (EC 2.6.1.9), encoded by hisC;BU101. Rhea 23744, 23745; KEGG R03243; MetaNetX MNXR95852.
- D-erythro-1-(imidazol-4-yl)glycerol 3-phosphate <=> 3-(imidazol-4-yl)-2-oxopropyl phosphate + H2O in the generic compartment 1. mnxr100813 (EC 4.2.1.19), encoded by hisB;BU102. Rhea 11040, 11041; KEGG R03457; MetaNetX MNXR100813.
- 1-(5-phospho-beta-D-ribosyl)-5-[(5-phospho-beta-D-ribosylamino)methylideneamino]imidazole-4-carboxamide <=> 5-[(5-phospho-1-deoxy-D-ribulos-1-ylimino)methylamino]-1-(5-phospho-beta-D-ribosyl)imidazole-4-carboxamide in the generic compartment 1. mnxr103169 (EC 5.3.1.16), encoded by hisA;BU104. Rhea 15469, 15470; KEGG R04640; MetaNetX MNXR103169.
- 5-amino-1-(5-phospho-beta-D-ribosyl)imidazole-4-carboxamide + D-erythro-1-(imidazol-4-yl)glycerol 3-phosphate + H(+) + L-glutamate <=> 5-[(5-phospho-1-deoxy-D-ribulos-1-ylimino)methylamino]-1-(5-phospho-beta-D-ribosyl)imidazole-4-carboxamide + L-glutamine in the generic compartment 1. mnxr188249 (EC 2.4.2.-, 4.1.3.-, 4.3.2.10), encoded by hisH;BU103 or hisF;BU105. Rhea 24793, 24794; KEGG R04558; MetaNetX MNXR188249.
- 1-(5-phospho-beta-D-ribosyl)-5-[(5-phospho-beta-D-ribosylamino)methylideneamino]imidazole-4-carboxamide <=> 1-(5-phospho-beta-D-ribosyl)-5'-AMP + H2O in the generic compartment 1. mnxr146119 (EC 3.5.4.19), encoded by hisI;hisIE;BU106. Rhea 20049, 20050; KEGG R04037; MetaNetX MNXR146119.
- diphosphate + H(+) + 1-(5-phospho-beta-D-ribosyl)-5'-AMP <=> 1-(5-phospho-beta-D-ribosyl)-ATP + H2O in the generic compartment 1. mnxr146121 (EC 3.6.1.31), encoded by hisI;hisIE;BU106. Rhea 22828, 22829; KEGG R04035; MetaNetX MNXR146121.
- 5-phospho-alpha-D-ribose 1-diphosphate + ATP <=> diphosphate + 1-(5-phospho-beta-D-ribosyl)-ATP in the generic compartment 1. mnxr153057 (EC 2.4.2.17), encoded by hisG;BU099. Rhea 18473, 18474; KEGG R01071; MetaNetX MNXR153057.
- alpha-D-ribose 5-phosphate + ATP <=> 5-phospho-alpha-D-ribose 1-diphosphate + 3 H(+) + AMP in the generic compartment 1. mnxr189826 (EC 2.7.6.1), encoded by prs;prsA;BU169. Rhea 15609, 15610; KEGG R01049; MetaNetX MNXR189826.